One subsystem of Gut microbiome atlas model msp_0477, a genome-scale metabolic model of Firmicutes bacterium CAG:83 (metagenomic species pangenome msp_0477): 14 reactions.
The model file names no subsystems; reactions are grouped by the subsystem or pathway that their identifiers have in BiGG, VMH, KEGG or MetaCyc, so a group may be only a fragment of its pathway.

reaction | equation | compartment | EC | gene rule | PMID
ATP:D-ribose 5-phosphotransferase | ATP + D-Ribose → ADP + ribose-5-phosphate | cytosol | 2.7.1.15 | - | -
ATP:D-ribose-5-phosphate pyrophosphotransferase | ATP + ribose-5-phosphate → AMP + PRPP | cytosol | 2.7.6.1 | - | -
D-Ribose-5-phosphate ketol-isomerase | ribose-5-phosphate ⇌ D-Ribulose5-phosphate | cytosol | 5.3.1.6 | - | -
D-Ribulose-5-phosphate 3-epimerase | D-Ribulose5-phosphate ⇌ D-Xylulose5-phosphate | cytosol | 5.1.3.1 | - | -
D-Xylulose 5-phosphate D-glyceraldehyde-3-phosphate-lyase | Phosphate + H+ + D-Xylulose5-phosphate → H2O + Glyceraldehyde3-phosphate + Acetylphosphate | cytosol | 4.1.2.9 | - | -
2-Deoxy-D-ribose-5-phosphate acetaldehyde-lyase | deoxyribose-5-phosphate ⇌ Acetaldehyde + Glyceraldehyde3-phosphate | cytosol | 4.1.2.4 | - | -
Sedoheptulose-7-phosphate:D-glyceraldehyde-3-phosphate | Glyceraldehyde3-phosphate + Sedoheptulose7-phosphate → ribose-5-phosphate + D-Xylulose5-phosphate | cytosol | 2.2.1.1 | - | -
D-Ribose 1,5-phosphomutase | Ribose 1-phosphate ⇌ ribose-5-phosphate | cytosol | 5.4.2.2, 5.4.2.7 | - | -
Sedoheptulose-7-phosphate:D-glyceraldehyde-3-phosphate | Glyceraldehyde3-phosphate + Sedoheptulose7-phosphate ⇌ D-fructose-6-phosphate + D-Erythrose4-phosphate | cytosol | 2.2.1.2 | - | -
2-dehydro-3-deoxy-D-gluconate-6-phosphate | 2-Keto-3-deoxy-6-phosphogluconate ⇌ Pyruvate + Glyceraldehyde3-phosphate | cytosol | 4.1.2.14 | - | -
ATP:2-dehydro-3-deoxy-D-gluconate 6-phosphotransferase | ATP + 2-keto-3-deoxygluconate → ADP + 2-Keto-3-deoxy-6-phosphogluconate | cytosol | 2.7.1.45 | - | -
2-Deoxy-D-ribose 1-phosphate 1,5-phosphomutase | deoxyribose-1-phosphate ⇌ deoxyribose-5-phosphate | cytosol | 5.4.2.7 | - | -
Deoxyribokinase | ADP + deoxyribose-5-phosphate ⇌ ATP + Thyminose | cytosol | 2.7.1.15 | - | -
glycerate kinase | ATP + Glycerate → ADP + 2-Phospho-D-glycerate | cytosol | 2.7.1.31 | - | -

Subsystem: Pentose phosphate pathway